iPfu, Genome-scale metabolic model of Pyrococcus furiosus Strain DSM 3638 (zhanglab/GEM-iPfu): "Nucleotide metabolism, Purine metabolism"
Organism: an organism or community that the file does not name
5 reactions and 3 genes.

1. AMP phosphoribohydrolase (R00182), EC 3.2.2.4
   H2O + AMP => alpha-D-Ribose 5-phosphate (R5P) + Adenine  (cytosol)
   Genes: PF0166

2. ATP:D-ribose-5-phosphate diphosphotransferase (R01049), EC 2.7.6.1
   ATP + alpha-D-Ribose 5-phosphate (R5P) => AMP + 5-Phospho-alpha-D-ribose 1-diphosphate (PRPP)  (cytosol)
   Genes: PF0236

3. Inosine 5-triphosphate pyrophosphohydrolase (R00720), EC 3.6.1.8
   H2O + ITP => Diphosphate + IMP  (cytosol)
   Genes: PF0249
   Evidence: PMID 10404228
   Note: "Biochemical analysis shows that this enzyme in Methanocaldococcus jannaschii (MJ_0226) is a novel nucleotide triphosphatase that can efficiently hydrolyze nonstandard nucleotides such as XTP to XMP or ITP to IMP, but not the standard nucleotides. Xanthine triphosphate (XTP) is so far the best substrate for Mj0226 protein, followed by ITP, GTP or dGTP, both of which are hydrolyzed ~100-fold less efficiently than XTP, and, finally, ATP, CTP, and TTP, which are hydrolyzed the least well. dITP is proposed to be similar to ITP. [pmid:10404228]"

4. IMP cyclohydrolase (PurO?) (R01127), EC 3.5.4.10
   H2O + IMP <=> 5-Formamido-1-(5-phospho-D-ribosyl)imidazole-4-carboxamide  (cytosol)
   Evidence: PMID 22168471
   Note: "Gapfill for producing IMP from FAICAR, the enzyme (ec:3.5.4.10) lost in Pfu, but occurred in A501. Pyrococcus furiosus, as well as P. abyssi, P. horikoshii and T. sibiricus, are apparently purine-biosynthesizing organisms with no evidence of any known IMP cyclohydrolase gene. (pmid:22168471). Required for the production of biomass in Pfu"

5. 2'-Deoxyinosine-5'-triphosphate pyrophosphohydrolase (dITPase) (R03531), EC 3.6.1.66
   H2O + dITP => Diphosphate + 2'-Deoxyinosine 5'-phosphate  (cytosol)
   Genes: PF0249
   Evidence: PMID 10404228
   Note: "Biochemical analysis shows that this enzyme in Methanocaldococcus jannaschii (MJ_0226) is a novel nucleotide triphosphatase that can efficiently hydrolyze nonstandard nucleotides such as XTP to XMP or ITP to IMP, but not the standard nucleotides. Xanthine triphosphate (XTP) is so far the best substrate for Mj0226 protein, followed by ITP, GTP or dGTP, both of which are hydrolyzed ~100-fold less efficiently than XTP, and, finally, ATP, CTP, and TTP, which are hydrolyzed the least well. dITP is proposed to be similar to ITP. [pmid:10404228]"

Genes: PF0166, PF0249, PF0236